One subsystem of SRR9275195.asm1 (Gibbons-Lab/2021_microbiome_course_data), a genome-scale metabolic model of an organism or community that the file does not name: 12 reactions and 8 genes.
The model file names no subsystems; reactions are grouped by the subsystem or pathway that their identifiers have in BiGG, VMH, KEGG or MetaCyc, so a group may be only a fragment of its pathway.

1. Alcohol dehydrogenase (butanol) NADP depnedent, EC 1.1.1.-, 1.1.1.1, 1.1.1.188, 1.1.1.2, 1.1.1.21
   Butanol + NADP+ → Butanal + H+ + NADPH  (cytosol)
   Genes: k141_10_72

2. Butanol synthase, EC 1.1.1.-
   Butanal + H+ + NADH ⇌ 1-Butanol + NAD+  (cytosol)
   Genes: k141_10_72

3. Butanol synthase (NADPH), EC 1.1.1.-, 1.1.1.1, 1.1.1.188, 1.1.1.2, 1.1.1.21
   Butanal + H+ + NADPH → 1-Butanol + NADP+  (cytosol)
   Genes: k141_10_72 or k141_29_5

4. 3-HYDROXYBUTYRATE-DEHYDROGENASE-RXN, EC 1.1.1.30
   (R)-3-Hydroxybutanoate + NAD+ ⇌ Acetoacetate + H+ + NADH  (cytosol)
   Genes: k141_34_98

5. BNOCA
   Butanoyl-CoA + H+ + NADPH → Butanal + CoA + NADP+  (cytosol)
   Genes: k141_10_72

6. Butyryl-coA reductase (NADH), EC 1.2.1.10, 1.2.1.57, 1.2.1.87
   Butanoyl-CoA + H+ + NADH → Butanal + CoA + NAD+  (cytosol)
   Genes: k141_10_72

7. R R  butanediol dehydrogenase, EC 1.1.1.4
   R R 2 3 Butanediol + NAD+ ⇌ R Acetoin + H+ + NADH  (cytosol)
   Genes: k141_9_6

8. 3-Hydroxybutanoyl-CoA:NADP+ oxidoreductase, EC 1.1.1.157, 1.1.1.35
   Acetoacetyl-CoA + H+ + NADPH ⇌ (S)-3-Hydroxybutanoyl-CoA + NADP+  (cytosol)
   Genes: k141_11_24

9. HCO3 equilibration reaction, EC 4.2.1.1
   CO2 + H2O ⇌ H+ + Bicarbonate  (cytosol)
   Genes: k141_21_61 (can also be spontaneous)

10. HMGL_2
   Hydroxymethylglutaryl CoA → Acetoacetate + Acetyl-CoA  (cytosol)
   Genes: k141_11_24

11. AAAN
   Acetaldehyde + Acetyl-CoA + H+ + NADH ⇌ S-acetoin + CoA + NAD+  (cytosol)
   Genes: k141_45_116

12. Phosphate butyryltransferase, EC 2.3.1.19
   Butanoyl-CoA + Phosphate ⇌ Butanoyl phosphate + CoA  (cytosol)
   Genes: k141_45_13

Genes: k141_45_116, k141_10_72, k141_34_98, k141_9_6, k141_29_5, k141_11_24, k141_21_61, k141_45_13

Subsystem: Butanoate metabolism